One subsystem of Alcanivorax-pacificus (paromita98/RECONSTRUCTION-OF-GENOME-SCALE-METABOLIC-MODEL), a genome-scale metabolic model of Isoalcanivorax pacificus: 10 reactions and 1 gene.

1. Catechol:oxygen 2,3-oxidoreductase(decyclizing), EC 1.13.11.2
   O2 + Catechol → H+ + 2-Hydroxymuconic semialdehyde  (cytosol)

2. 2-hydroxymuconate-semialdehyde formylhydrolase, EC 3.7.1.9
   H2O + 2-Hydroxymuconic semialdehyde → H+ + Formate + Oxopent-4-enoate  (cytosol)
   Genes: NZ_CP004387_1_3027028_3027858

3. 3-Methylcatechol:oxygen 2,3-oxidoreductase(decyclizing), EC 1.13.11.2
   O2 + 3-Methylcatechol → H+ + 2-Hydroxy-6-oxo-hept-2,4-dienoate  (cytosol)

4. 4-Methylcatechol:oxygen 2,3-oxidoreductase(decyclizing), EC 1.13.11.2
   O2 + 4-Methylcatechol → H+ + 2-Hydroxy-5-methyl-cis,cis-muconic semialdehyde  (cytosol)

5. 2-Hydroxy-5-methyl-cis,cis-muconic semialdehyde formylhydrolase, EC 3.7.1.9
   H2O + 2-Hydroxy-5-methyl-cis,cis-muconic semialdehyde → H+ + Formate + 2-Oxohex-trans-4-enoate  (cytosol)
   Genes: NZ_CP004387_1_3027028_3027858

6. 2-Hydroxy-5-methyl-cis,cis-muconic-semialdehyde formylhydrolase, EC 3.7.1.9
   H2O + 2-Hydroxy-5-methyl-cis,cis-muconic semialdehyde → H+ + Formate + 2-Hydroxy-cis-hex-2,4-dienoate  (cytosol)
   Genes: NZ_CP004387_1_3027028_3027858

7. rxn03704, EC 1.13.11.2
   O2 + 3-Vinylcatechol → H+ + 2-Hydroxy-6-oxoocta-2,4,7-trienoate  (cytosol)

8. 2-Hydroxy-6-oxoocta-2,4,7-trienoate formylhydrolase, EC 3.7.1.9
   H2O + 2-Hydroxy-6-oxoocta-2,4,7-trienoate → H+ + Oxopent-4-enoate + Acrylate  (cytosol)
   Genes: NZ_CP004387_1_3027028_3027858

9. rxn03706, EC 1.13.11.2
   O2 + 4-Chlorocatechol → H+ + 5-Chloro-2-hydroxymuconic semialdehyde  (cytosol)

10. 2,3-dihydroxybenzenesulfonate 2,3-dioxygenase, EC 1.13.11.2
   H2O + O2 + 3-Sulfocatechol → 2 H+ + Sulfite + 2-Hydroxymuconate  (cytosol)

Subsystem: catechol degradation to 2-hydroxypentadienoate I